Glycine and Serine Metabolism in an organism or community that the file does not name
Subsystem of lane122s000541_shovill (franciscozorrilla/soil_auxo), a genome-scale metabolic model of an organism or community that the file does not name. It holds 10 reactions and 12 genes.
The model file names no subsystems; reactions are grouped by the subsystem or pathway that their identifiers have in BiGG, VMH, KEGG or MetaCyc, so a group may be only a fragment of its pathway.

1. D-serine dehydrogenase (DSERDHr)
   Nicotinamide adenine dinucleotide phosphate + D-Serine <=> 2-Aminomalonate semialdehyde + H+ + Nicotinamide adenine dinucleotide phosphate - reduced  (cytosol)
   Genes: contig00005_108

2. L-serine dehydrogenase (LSERDHr), EC 1.1.1.276
   Nicotinamide adenine dinucleotide phosphate + L-Serine <=> 2-Aminomalonate semialdehyde + H+ + Nicotinamide adenine dinucleotide phosphate - reduced  (cytosol)
   Genes: contig00001_431 or contig00005_108

3. Glycine hydroxymethyltransferase, reversible (GHMT2r), EC 2.1.2.1
   L-Serine + 5,6,7,8-Tetrahydrofolate <=> Glycine + H2O + 5,10-Methylenetetrahydrofolate  (cytosol)
   Genes: contig00014_103

4. Glycerate kinase (GLYCK2), EC 2.7.1.165, 2.7.1.31
   ATP + (R)-Glycerate => D-Glycerate 2-phosphate + ADP + H+  (cytosol)
   Genes: contig00017_92

5. Phosphoglycerate dehydrogenase (PGCD), EC 1.1.1.95
   3-Phospho-D-glycerate + Nicotinamide adenine dinucleotide => 3-Phosphohydroxypyruvate + H+ + Nicotinamide adenine dinucleotide - reduced  (cytosol)
   Genes: contig00002_749

6. Phosphoserine transaminase (PSERT), EC 2.6.1.52
   3-Phosphohydroxypyruvate + L-Glutamate => 2-Oxoglutarate + O-Phospho-L-serine  (cytosol)
   Genes: contig00002_22 or contig00002_750 or contig00003_447

7. Sarcosine oxidase (SARCOX), EC 1.5.3.1
   H2O + O2 + Sarcosine => Formaldehyde + Glycine + Hydrogen peroxide  (cytosol)
   Genes: contig00008_180

8. D-serine deaminase (SERD_D), EC 4.3.1.18
   D-Serine => Ammonium + Pyruvate  (cytosol)
   Genes: contig00003_32

9. L-serine deaminase (SERD_L), EC 4.3.1.15, 4.3.1.17, 4.3.1.19
   L-Serine => Ammonium + Pyruvate  (cytosol)
   Genes: contig00001_434 and contig00001_435

10. S-2-hydroxyglutarate oxidase (SHGO)
   (S)-2-Hydroxyglutarate + O2 => 2-Oxoglutarate + Hydrogen peroxide  (cytosol)

Genes: contig00005_108, contig00014_103, contig00017_92, contig00001_431, contig00002_749, contig00002_22, contig00002_750, contig00003_447, contig00008_180, contig00003_32, contig00001_434, contig00001_435